Path2Models BMID000000140217: Porphyrin and chlorophyll metabolism
Organism: Janthinobacterium sp. (strain Marseille)
43 reactions and 50 genes.
The model assigns no subsystems; reactions are grouped by the KEGG pathway of their KEGG reaction, so a group may be only a fragment of its pathway. Arrows are two-way because the pipeline did not curate directions.

1. protoheme IX farnesyltransferase, EC 2.5.1.-
   H2O + heme b + Farnesyl diphosphate <=> diphosphate(3-) + ferroheme o  (intracellular)
   Genes: mma_3144 or MetaCyc_GJ8U_3190_MONOMER

2. R07412
   ferroheme o <=> heme a  (intracellular)
   Genes: mma_3145

3. L-glutamate:tRNA(Glu) ligase (AMP-forming), EC 6.1.1.17, 6.1.1.24
   ATP + L-glutamate + tRNA(Glu) <=> diphosphate(3-) + AMP + L-glutamyl-tRNA(Glu)  (intracellular)
   Genes: mma_1113 or MetaCyc_GJ8U_539_MONOMER or MetaCyc_GJ8U_1132_MONOMER

4. L-glutamate-semialdehyde: NADP+ oxidoreductase(L-glutamyl-tRNA(Glu)-forming), EC 1.2.1.70
   H(+) + NADPH + L-glutamyl-tRNA(Glu) <=> (S)-4-amino-5-oxopentanoic acid zwitterion + NADP(+) + tRNA(Glu)  (intracellular)
   Genes: mma_0214 or MetaCyc_GJ8U_214_MONOMER

5. (S)-4-Amino-5-oxopentanoate 4,5-aminomutase, EC 5.4.3.8
   5-aminolevulinate <=> (S)-4-amino-5-oxopentanoic acid zwitterion  (intracellular)
   Genes: mma_2959 or MetaCyc_GJ8U_3004_MONOMER

6. magnesium-protoporphyrin-IX 13-monomethyl ester,NADPH:oxygen oxidoreductase (hydroxylating), EC 1.14.13.81
   H2O + NADP(+) + 131-hydroxy-magnesium-protoporphyrin IX 13-monomethyl ester <=> H(+) + dioxygen + NADPH + magnesium-protoporphyrin IX 13-monomethyl ester  (intracellular)
   Genes: MetaCyc_GJ8U_86_MONOMER

7. S-adenosyl-L-methionine:magnesium-protoporphyrin-IX O-methyltransferase, EC 2.1.1.11
   S-adenosyl-L-homocysteine + magnesium-protoporphyrin IX 13-monomethyl ester <=> S-adenosyl-L-methionine + Mg-protoporphyrin  (intracellular)

8. coproporphyrinogen-III:S-adenosyl-L-methionine oxidoreductase(decarboxylating), EC 1.3.99.22
   2 CO(2) + 2 5'-deoxyadenosine + protoporphyrinogen(2-) + 2 L-methionine zwitterion <=> 2 S-adenosyl-L-methionine + coproporphyrinogen III(4-)  (intracellular)
   Genes: mma_1334 or mma_1627 or mma_0542 or MetaCyc_GJ8U_1664_MONOMER

9. S-adenosyl-L-methionine:uroporphyrin-III C-methyltransferase, EC 2.1.1.107
   H(+) + 2 S-adenosyl-L-homocysteine + dihydrosirohydrochlorin <=> 2 S-adenosyl-L-methionine + uroporphyrinogen III(8-)  (intracellular)
   Genes: mma_0487 or mma_1144 or mma_2457

10. S-adenosyl-L-methionine:precorrin-4 C11 methyltransferase, EC 2.1.1.133
   H(+) + precorrin-5(8-) + S-adenosyl-L-homocysteine <=> precorrin-4(8-) + S-adenosyl-L-methionine  (intracellular)
   Genes: MetaCyc_GJ8U_2498_MONOMER

11. Uroporphyrinogen-III carboxy-lyase, EC 4.1.1.37
   4 H(+) + uroporphyrinogen III(8-) <=> 4 CO(2) + coproporphyrinogen III(4-)  (intracellular)
   Genes: mma_3607 or MetaCyc_GJ8U_3661_MONOMER

12. Coproporphyrinogen:oxygen oxidoreductase(decarboxylating), EC 1.3.3.3
   2 H(+) + dioxygen + coproporphyrinogen III(4-) <=> 2 CO(2) + 2 H2O + protoporphyrinogen(2-)  (intracellular)
   Genes: mma_0542 or mma_1334 or mma_1627 or MetaCyc_GJ8U_552_MONOMER or MetaCyc_GJ8U_1359_MONOMER or MetaCyc_GJ8U_1664_MONOMER

13. Uroporphyrinogen I carboxy-lyase, EC 4.1.1.37
   4 H(+) + uroporphyrinogen I <=> 4 CO(2) + coproporphyrinogen I  (intracellular)
   Genes: mma_3607 or MetaCyc_GJ8U_3661_MONOMER

14. L-threonine-O-3-phosphate carboxy-lyase, EC 4.1.1.81
   H(+) + O-phosphonato-L-threonine(2-) <=> CO(2) + (R)-1-ammoniopropan-2-yl phosphate(1-)  (intracellular)
   Genes: MetaCyc_GJ8U_612_MONOMER

15. adenosylcobyric acid:(R)-1-aminopropan-2-yl phosphate ligase, EC 6.3.1.10
   H(+) + ADP + adenosylcobinamide phosphate(1-) + phosphate <=> (R)-1-ammoniopropan-2-yl phosphate(1-) + ATP + adenosylcobyrate  (intracellular)
   Genes: mma_0596 or mma_1098 or mma_1099 or MetaCyc_GJ8U_1117_MONOMER

16. R05225, EC 6.3.5.10
   4 H(+) + 4 ADP + adenosylcobyrate + 4 L-glutamate + 4 phosphate <=> adenosylcob(III)yrinate a,c-diamide + 4 H2O + 4 ATP + 4 L-glutamine zwitterion  (intracellular)
   Genes: mma_1101 or MetaCyc_GJ8U_1120_MONOMER

17. ATP:cob(I)yrinic acid-a,c-diamide Cobeta-adenosyltransferase, EC 2.5.1.17
   H(+) + ATP + Cob(I)yrinate a,c diamide <=> adenosylcob(III)yrinate a,c-diamide + triphosphate(4-)  (intracellular)
   Genes: mma_0333 or mma_1095

18. ATP:cobinamide Cobeta-adenosyltransferase, EC 2.5.1.17
   H(+) + cob(I)inamide + ATP <=> triphosphate(4-) + adenosylcobinamide  (intracellular)
   Genes: mma_0333 or mma_1095 or MetaCyc_GJ8U_1114_MONOMER

19. R05221, EC 2.7.1.156
   H(+) + ADP + adenosylcobinamide phosphate(1-) <=> ATP + adenosylcobinamide  (intracellular)
   Genes: mma_1097 or MetaCyc_GJ8U_1116_MONOMER

20. R06558, EC 2.7.1.156
   H(+) + GTP + adenosylcobinamide <=> H(+) + GDP(2-) + adenosylcobinamide phosphate(1-)  (intracellular)
   Genes: mma_1097

21. R05222, EC 2.7.7.62
   H(+) + GTP + adenosylcobinamide phosphate(1-) <=> diphosphate(3-) + adenosylcobinamide-GDP  (intracellular)
   Genes: mma_1097 or MetaCyc_GJ8U_1116_MONOMER

22. R05223, EC 2.7.8.26
   H(+) + GMP(3-) + adenosylcobalamin <=> adenosylcobinamide-GDP + alpha-ribazole  (intracellular)
   Genes: mma_1088 or MetaCyc_GJ8U_1107_MONOMER

23. R04594, EC 3.1.3.73
   alpha-ribazole + phosphate <=> alpha-ribazole 5'-phosphate(2-) + H2O  (intracellular)
   Genes: mma_1089

24. Nicotinate-nucleotide:dimethylbenzimidazole phospho-D-ribosyltransferase, EC 2.4.2.21
   H(+) + alpha-ribazole 5'-phosphate(2-) + nicotinate <=> 5,6-dimethylbenzimidazole + nicotinate beta-D-ribonucleotide  (intracellular)
   Genes: mma_1087 or MetaCyc_GJ8U_1106_MONOMER

25. adenosylcobyric acid:(R)-1-aminopropan-2-ol ligase (ADP-forming), EC 6.3.1.10
   H(+) + adenosylcobinamide + ADP + phosphate <=> (2R)-2-hydroxypropylammonium + ATP + adenosylcobyrate  (intracellular)
   Genes: mma_0596 or mma_1098 or mma_1099

26. adenosylcobinamide amidohydrolase, EC 3.5.1.90
   H2O + adenosylcobinamide <=> (2R)-2-hydroxypropylammonium + adenosylcobyrate  (intracellular)
   Genes: mma_0596 or mma_1098 or mma_1099

27. ATP:cob(I)alamin Co-beta-adenosyltransferase, EC 2.5.1.17
   H(+) + ATP + cob(I)alamin <=> triphosphate(4-) + adenosylcobalamin  (intracellular)
   Genes: MetaCyc_GJ8U_1114_MONOMER

28. R05224, EC 6.3.5.9
   2 H2O + 2 ATP + 2 L-glutamine zwitterion + hydrogenobyrinate <=> 2 H(+) + 2 ADP + 2 L-glutamate + 2 phosphate + hydrogenobyrinate a,c-diamide  (intracellular)
   Genes: mma_1096 or MetaCyc_GJ8U_1115_MONOMER

29. cobyrinate:L-glutamine amido-ligase (ADP-forming), EC 6.3.5.11
   2 H(+) + 2 ADP + 2 L-glutamate + 2 phosphate + cob(II)yrinic acid a,c diamide(4-) <=> cob(II)yrinate(6-) + 2 H2O + 2 ATP + 2 L-glutamine zwitterion  (intracellular)
   Genes: mma_1096

30. hydrogenobyrinic-acid-a,c-diamide:cobalt cobalt-ligase (ADP-forming), EC 6.6.1.2
   H2O + ATP + Co(2+) + hydrogenobyrinate a,c-diamide <=> 3 H(+) + ADP + phosphate + cob(II)yrinic acid a,c diamide(4-)  (intracellular)

31. protoporphyrinogen-IX:oxygen oxidoreductase, EC 1.3.3.4
   3 hydrogen peroxide + Protoporphyrin <=> protoporphyrinogen(2-) + 3 dioxygen  (intracellular)
   Genes: MetaCyc_GJ8U_1166_MONOMER

32. magnesium-protoporphyrin-IX 13-monomethyl ester,NADPH:oxygen oxidoreductase (hydroxylating), EC 1.14.13.81
   2 H2O + NADP(+) + 131-oxo-magnesium-protoporphyrin IX 13-monomethyl ester <=> H(+) + dioxygen + NADPH + 131-hydroxy-magnesium-protoporphyrin IX 13-monomethyl ester  (intracellular)
   Genes: MetaCyc_GJ8U_86_MONOMER

33. magnesium-protoporphyrin-IX 13-monomethyl ester,NADPH:oxygen oxidoreductase (hydroxylating), EC 1.14.13.81
   2 H2O + NADP(+) + divinyl protochlorophyllide a <=> H(+) + dioxygen + NADPH + 131-oxo-magnesium-protoporphyrin IX 13-monomethyl ester  (intracellular)

34. Hydroxymethylbilane hydro-lyase(cyclizing), EC 4.2.1.75
   H2O + uroporphyrinogen III(8-) <=> preuroporphyrinogen(8-)  (intracellular)
   Genes: mma_1143

35. porphobilinogen:(4-[2-carboxyethyl]-3-[carboxymethyl]pyrrol-2-yl)methyltransferase (hydrolysing), EC 2.5.1.61, 4.2.1.24, 4.3.1.8
   H2O + 4 porphobilinogen(1-) <=> 4 NH4(+) + preuroporphyrinogen(8-)  (intracellular)
   Genes: mma_1142

36. Magnesium-protoporphyrin IX chelatase, EC 6.6.1.1
   H2O + ATP + Mg(2+) + Protoporphyrin <=> 3 H(+) + ADP + phosphate + Mg-protoporphyrin  (intracellular)

37. Chlorophyllide-a:NADP+ 7,8-oxidoreductase, EC 1.3.1.33
   H(+) + NADPH + monovinyl protochlorophyllide a <=> NADP(+) + chlorophyllide a  (intracellular)

38. ATP-dependent ferredoxin:protochlorophyllide-a 7,8-oxidoreductase, EC 1.3.7.7
   reduced ferredoxin + 2 ATP + chlorophyllide a <=> oxidized ferredoxin + 2 ADP + 2 phosphate + monovinyl protochlorophyllide a  (intracellular)

39. chlorophyllide-a:NADP+ oxidoreductase, EC 1.3.1.33, 1.3.1.75
   H(+) + NADPH + divinyl protochlorophyllide a <=> NADP(+) + monovinyl protochlorophyllide a  (intracellular)

40. protoheme ferro-lyase (protoporphyrin-forming), EC 4.99.1.1
   2 H(+) + heme b <=> Fe(2+) + Protoporphyrin  (intracellular)
   Genes: mma_2885 or MetaCyc_GJ8U_2930_MONOMER

41. 5-aminolevulinate hydro-lyase (adding 5-aminolevulinate and cyclizing; porphobilinogen-forming), EC 4.2.1.24
   H(+) + 2 H2O + porphobilinogen(1-) <=> 2 5-aminolevulinate  (intracellular)
   Genes: mma_3378 or MetaCyc_GJ8U_3425_MONOMER

42. sirohydrochlorin cobalt-lyase, EC 4.99.1.3
   H(+) + cobalt-sirohydrochlorin <=> Co(2+) + sirohydrochlorin  (intracellular)
   Genes: mma_2458

43. Precorrin 8X 11,12-methylmutase, EC 5.4.1.2
   H(+) + precorrin-8X(7-) <=> hydrogenobyrinate  (intracellular)

Genes: mma_1334, mma_1627, mma_0542, MetaCyc_GJ8U_1664_MONOMER, MetaCyc_GJ8U_552_MONOMER, MetaCyc_GJ8U_1359_MONOMER, mma_3144, MetaCyc_GJ8U_3190_MONOMER, mma_2885, MetaCyc_GJ8U_2930_MONOMER, mma_3607, MetaCyc_GJ8U_3661_MONOMER, mma_1143, mma_0487, mma_1144, mma_2457, mma_1142, mma_3378, MetaCyc_GJ8U_3425_MONOMER, mma_2959, MetaCyc_GJ8U_3004_MONOMER, mma_0214, MetaCyc_GJ8U_214_MONOMER, mma_1113, MetaCyc_GJ8U_539_MONOMER, MetaCyc_GJ8U_1132_MONOMER, mma_2458, mma_1096, MetaCyc_GJ8U_1115_MONOMER, mma_0333, mma_1095, mma_1101, MetaCyc_GJ8U_1120_MONOMER, MetaCyc_GJ8U_1114_MONOMER, mma_1097, MetaCyc_GJ8U_1116_MONOMER, mma_1088, MetaCyc_GJ8U_1107_MONOMER, mma_1089, mma_1087, MetaCyc_GJ8U_1106_MONOMER, mma_3145, mma_0596, mma_1098, mma_1099, MetaCyc_GJ8U_1117_MONOMER, MetaCyc_GJ8U_1166_MONOMER, MetaCyc_GJ8U_2498_MONOMER, MetaCyc_GJ8U_612_MONOMER, MetaCyc_GJ8U_86_MONOMER